myb71 (jotech/gapseq): lipid IVA biosynthesis (generic)
Organism: an organism or community that the file does not name
6 reactions and 5 genes.

reaction | equation | compartment | EC | gene rule | PMID
(R)-3-Hydroxytetradecanoly-[acyl-carrier-protein]:UDP-N-acetyl-glucosamine 3-O-(3-hydroxytetradecanoyl)transferase | UDP-N-acetylglucosamine + HMA => UDP-3-O-(beta-hydroxymyristoyl)-N-acetylglucosamine + ACP | cytosol | 2.3.1.129 | MYb71_1_1478 | -
UDP-3-O-[(3R)-3-hydroxymyristoyl]-N-acetylglucosamine amidohydrolase | H2O + UDP-3-O-(beta-hydroxymyristoyl)-N-acetylglucosamine <=> Acetate + UDP-3-O-(beta-hydroxymyristoyl)-D-glucosamine | cytosol | 3.5.1.108 | MYb71_1_1742 | -
(3R)-3-hydroxymyristoyl-[acyl-carrier protein]:UDP-3-O-[(3R)-3-hydroxymyristoyl]-alpha-D-glucosamine N-acetyltransferase | UDP-3-O-(beta-hydroxymyristoyl)-D-glucosamine + HMA => H+ + UDP-2,3-bis(3-hydroxytetradecanoyl)glucosamine + ACP | cytosol | 2.3.1.191 | MYb71_1_1480 | -
UDP-2,3-bis[(3R)-3-hydroxymyristoyl]-alpha-D-glucosamine 2,3-bis[(3R)-3-hydroxymyristoyl]-beta-D-glucosaminyl 1-phosphate phosphohydrolase | H2O + UDP-2,3-bis(3-hydroxytetradecanoyl)glucosamine => 2 H+ + UMP + Lipid X | cytosol | 3.6.1.54 | - | -
UDP-2,3-bis(3-hydroxytetradecanoyl)glucosamine:2,3-bis-(3-hydroxytetradecanoyl)-alpha-D-glucosaminyl-1-phosphate 2,3-bis(3-hydroxytetradecanoyl)-glucosaminyltransferase | UDP-2,3-bis(3-hydroxytetradecanoyl)glucosamine + Lipid X <=> UDP + Lipid A disaccharide | cytosol | 2.4.1.182 | MYb71_1_1476 | -
ATP:2,3,2',3'-tetrakis(3-hydroxytetradecanoyl)-D-glucosaminyl-beta-D-1,6-glucosaminyl-alpha-phosphate 4-O'-phosphotransferase | ATP + Lipid A disaccharide => H+ + ADP + Lipid IV(A) | cytosol | 2.7.1.130 | MYb71_2_1690 | -

Genes: MYb71_1_1742, MYb71_1_1476, MYb71_2_1690, MYb71_1_1480, MYb71_1_1478